Veillonella_atypica (ChildrenGutMicrobialGEMs): genome-scale metabolic model of Veillonella atypica

The model has 977 reactions, 930 metabolites and 0 genes. Metabolites by compartment: cytosol 820, extracellular 110.

Subsystems (reactions, genes):
- Reactions with no subsystem: 401, 0
- Exchange and demand reactions: 115, 0
- Porphyrin and chlorophyll metabolism: 44, 0
- Purine metabolism: 37, 0
- Pyrimidine metabolism: 35, 0
- Lipopolysaccharide biosynthesis: 18, 0
- Phenylalanine, tyrosine and tryptophan biosynthesis: 18, 0
- Fatty acid biosynthesis: 18, 0
- Cysteine and methionine metabolism: 17, 0
- Folate biosynthesis: 14, 0
- Glycolysis / Gluconeogenesis: 14, 0
- Arginine and proline metabolism: 14, 0
- Glycine, serine and threonine metabolism: 13, 0
- Ubiquinone and other terpenoid-quinone biosynthesis: 13, 0
- Terpenoid backbone biosynthesis: 12, 0
- Amino sugar and nucleotide sugar metabolism: 11, 0
- Pentose phosphate pathway: 11, 0
- Pantothenate and CoA biosynthesis: 11, 0
- Alanine, aspartate and glutamate metabolism: 10, 0
- Histidine metabolism: 10, 0
- Riboflavin metabolism: 9, 0
- Valine, leucine and isoleucine biosynthesis: 9, 0
- One carbon pool by folate: 9, 0
- Pyruvate metabolism: 8, 0
- Nicotinate and nicotinamide metabolism: 8, 0
- Lysine biosynthesis: 7, 0
- Vitamin B6 metabolism: 6, 0
- Valine, leucine and isoleucine degradation: 6, 0
- Fatty acid elongation: 6, 0
- Thiamine metabolism: 5, 0
- Peptidoglycan biosynthesis: 5, 0
- Streptomycin biosynthesis: 4, 0
- Biotin metabolism: 4, 0
- Propanoate metabolism: 4, 0
- Glyoxylate and dicarboxylate metabolism: 4, 0
- D-Glutamine and D-glutamate metabolism: 3, 0
- Methane metabolism: 3, 0
- Galactose metabolism: 3, 0
- D-Alanine metabolism: 3, 0
- Pentose and glucuronate interconversions: 3, 0
- Nitrogen metabolism: 3, 0
- Taurine and hypotaurine metabolism: 2, 0
- Citrate cycle (TCA cycle): 2, 0
- Fructose and mannose metabolism: 2, 0
- beta-Alanine metabolism: 2, 0
- Glycerophospholipid metabolism: 2, 0
- Glutathione metabolism: 2, 0
- Carbon fixation in photosynthetic organisms: 2, 0
- Lysine degradation: 2, 0
- Phenylalanine metabolism: 2, 0
- Benzoate degradation: 1, 0
- Selenocompound metabolism: 1, 0
- Aminobenzoate degradation: 1, 0
- Glycerolipid metabolism: 1, 0
- Butanoate metabolism: 1, 0
- Tryptophan metabolism: 1, 0
- Fatty acid degradation: 1, 0
- Carbon fixation pathways in prokaryotes: 1, 0
- Styrene degradation: 1, 0
- Tropane, piperidine and pyridine alkaloid biosynthesis: 1, 0
- Toluene degradation: 1, 0

Biomass reaction GramNegativeBiomass auto biomass: 40.1102 ATP + 0.00309647 CoA + 0.246697 L-Arginine + 0.127801 L-Methionine + 35.5403 H2O + 0.427934 L-Alanine + 0.211073 L-Threonine + 0.00309647 ACP + 0.00309647 Pyridoxal phosphate + 0.352233 L-Valine + 0.00309647 NADP + 0.00309647 Menaquinone 8 + 0.00309647 fe3 + 0.00309647 NAD + 0.00309647 Riboflavin + 0.200831 L-Aspartate + 0.219088 L-Glutamate + 0.0761465 L-Cysteine + 0.50987 Glycine + 0.179456 L-Serine + 0.00309647 Siroheme + 0.00309647 Fe2+ + 0.0841036 CTP + 0.184355 L-Proline + 0.135407 GTP + 0.0250106 Bactoprenyl diphosphate + 0.0250106 Peptidoglycan polymer (n subunits) + 0.00309647 Putrescine + 0.00309647 Spermidine + 0.219088 L-Glutamine + 0.0195583 dATP + 0.00309647 GSH + 0.0195583 TTP + 0.00309647 Mn2+ + 0.375389 L-Leucine + 0.285438 L-Lysine + 0.00309647 Tetrahydrofolate + 0.00309647 K+ + 0.00309647 S-Adenosyl-L-methionine + 0.00309647 2-Demethylmenaquinone 8 + Protein biosynthesis + 0.00309647 5-Methyltetrahydrofolate + 0.0908319 UTP + 0.00309647 10-Formyltetrahydrofolate + 0.120677 L-Tyrosine + DNA replication + 0.00309647 Co2+ + 0.200831 L-Asparagine + 0.00309647 FAD + 0.00309647 Ubiquinone-8 + 0.0472019 L-Tryptophan + 0.0124867 dCTP + 0.00309647 Calomide + 0.00309647 TPP + RNA transcription + 0.241799 L-Isoleucine + 0.154519 L-Phenylalanine + 0.010648 Dianteisoheptadecanoylphosphatidylethanolamine + 0.0124867 dGTP + 0.0792636 L-Histidine + 0.00309647 Cl- + 0.010648 Diisoheptadecanoylphosphatidylethanolamine + 0.010648 phosphatidylethanolamine dioctadecanoyl + 0.00309647 Zn2+ + 0.00309647 Heme + 0.00309647 Sulfate + 0.00309647 Cu2+ + 0.00309647 Mg + 0.010648 Dianteisoheptadecanoylphosphatidylglycerol + 0.010648 Diisoheptadecanoylphosphatidylglycerol + 0.0250106 core oligosaccharide lipid A + 0.010648 Stearoylcardiolipin (B. subtilis) + 0.010648 Phosphatidylglycerol dioctadecanoyl + 0.010648 Isoheptadecanoylcardiolipin (B. subtilis) + 0.00309647 Ca2+ + 0.010648 Anteisoheptadecanoylcardiolipin (B. subtilis) => 0.484608 PPi + 40 H+ + 40 ADP + 39.9969 Phosphate + 0.0250106 Peptidoglycan polymer (n-1 subunits) + 0.00309647 Dimethylbenzimidazole + 0.00309647 apo-ACP + 0.00309647 Cobinamide + Biomass